One subsystem of GCF_964242285.1 (pascalaldo/bigg_models_data), a genome-scale metabolic model of an organism or community that the file does not name: 14 reactions and 41 genes.
The model file names no subsystems; reactions are grouped by the subsystem or pathway that their identifiers have in BiGG, VMH, KEGG or MetaCyc, so a group may be only a fragment of its pathway.

reaction | equation | compartment | EC | gene rule | PMID
Glucose 6-phosphate dehydrogenase | D-Glucose 6-phosphate + NADP+ ⇌ 6-phospho-D-glucono-1,5-lactone + H+ + NADPH | cytosol | 1.1.1.363, 1.1.1.49 | CLOINNGCF_964242285_04520 | -
6-phosphogluconolactonase | 6-phospho-D-glucono-1,5-lactone + H2O → 6-Phospho-D-gluconate + H+ | cytosol | 3.1.1.31 | CLOINNGCF_964242285_04530 or CLOINNGCF_964242285_13285 | -
6-phosphogluconate dehydratase | 6-Phospho-D-gluconate → 2-Dehydro-3-deoxy-D-gluconate 6-phosphate + H2O | cytosol | 4.2.1.12 | CLOINNGCF_964242285_12010 | -
2-dehydro-3-deoxy-phosphogluconate aldolase | 2-Dehydro-3-deoxy-D-gluconate 6-phosphate → Glyceraldehyde 3-phosphate + Pyruvate | cytosol | 4.1.2.14, 4.1.2.55 | CLOINNGCF_964242285_07605 or CLOINNGCF_964242285_09735 or CLOINNGCF_964242285_09830 or CLOINNGCF_964242285_11050 or CLOINNGCF_964242285_18390 | -
Transaldolase | Glyceraldehyde 3-phosphate + Sedoheptulose 7-phosphate ⇌ D-Erythrose 4-phosphate + D-Fructose 6-phosphate | cytosol | 2.2.1.2 | CLOINNGCF_964242285_06515 or CLOINNGCF_964242285_15045 or CLOINNGCF_964242285_17485 | -
Sedoheptulose 1,7-bisphosphate D-glyceraldehyde-3-phosphate-lyase | Sedoheptulose 1,7-bisphosphate ⇌ Dihydroxyacetone phosphate + D-Erythrose 4-phosphate | cytosol | 4.1.2.13 | CLOINNGCF_964242285_02790 or CLOINNGCF_964242285_08540 or CLOINNGCF_964242285_09780 or CLOINNGCF_964242285_12510 or CLOINNGCF_964242285_15830 or CLOINNGCF_964242285_15885 | -
Transketolase | D-Erythrose 4-phosphate + D-Xylulose 5-phosphate ⇌ D-Fructose 6-phosphate + Glyceraldehyde 3-phosphate | cytosol | 2.2.1.1 | CLOINNGCF_964242285_08280 or CLOINNGCF_964242285_08285 or CLOINNGCF_964242285_08745 or CLOINNGCF_964242285_08750 or CLOINNGCF_964242285_20360 or (CLOINNGCF_964242285_20355 and CLOINNGCF_964242285_20360) | -
Transketolase | Alpha-D-Ribose 5-phosphate + D-Xylulose 5-phosphate ⇌ Glyceraldehyde 3-phosphate + Sedoheptulose 7-phosphate | cytosol | 2.2.1.1 | CLOINNGCF_964242285_08280 or CLOINNGCF_964242285_08285 or CLOINNGCF_964242285_08745 or CLOINNGCF_964242285_20360 or (CLOINNGCF_964242285_20355 and CLOINNGCF_964242285_20360) | -
Phosphofructokinase (s7p) | ATP + Sedoheptulose 7-phosphate → ADP + H+ + Sedoheptulose 1,7-bisphosphate | cytosol | 2.7.1.11 | CLOINNGCF_964242285_10715 or CLOINNGCF_964242285_11705 | -
Phosphogluconate dehydrogenase | 6-Phospho-D-gluconate + NADP+ → CO2 + NADPH + D-Ribulose 5-phosphate | cytosol | 1.1.1.351, 1.1.1.44 | CLOINNGCF_964242285_04525 or CLOINNGCF_964242285_11080 | -
Ribulose 5-phosphate 3-epimerase | D-Ribulose 5-phosphate ⇌ D-Xylulose 5-phosphate | cytosol | 5.1.3.1 | CLOINNGCF_964242285_02735 or CLOINNGCF_964242285_02960 or CLOINNGCF_964242285_03935 or CLOINNGCF_964242285_09680 or CLOINNGCF_964242285_11580 | -
Ribose-5-phosphate isomerase | Alpha-D-Ribose 5-phosphate ⇌ D-Ribulose 5-phosphate | cytosol | 5.3.1.6 | CLOINNGCF_964242285_04515 or CLOINNGCF_964242285_07925 or CLOINNGCF_964242285_09205 or CLOINNGCF_964242285_16820 or CLOINNGCF_964242285_17190 or CLOINNGCF_964242285_20470 or CLOINNGCF_964242285_20475 or (CLOINNGCF_964242285_07925 and CLOINNGCF_964242285_20470) | -
Glucose 6 phosphate isomerase | D-Glucose 6-phosphate ⇌ Beta D glucose 6 phosphate | cytosol | 5.1.3.15, 5.3.1.9 | CLOINNGCF_964242285_03755 | -
Beta-D-Glucose-6-phosphate NADP+ 1-oxoreductase | Beta D glucose 6 phosphate + NADP+ → 6-phospho-D-glucono-1,5-lactone + H+ + NADPH | cytosol | 1.1.1.363, 1.1.1.49 | CLOINNGCF_964242285_04520 | -

Subsystem: Pentose phosphate pathway